Pathway: Glycine, serine and threonine metabolism - Synechococcus elongatus PCC6301
KEGG pathway syc00260
Organism: Synechococcus elongatus PCC6301 (Prokaryotes > Bacteria > Cyanobacteriota > Synechococcus)
Genes are placed on KEGG's reference pathway by orthology. The organism may not use every step.
Class: Metabolism > Amino acid metabolism

Threonine biosynthesis, aspartate => homoserine => threonine (module M00018, complete in this genome)
1. L-Aspartate => 4-Phospho-L-aspartate. ATP + L-Aspartate <=> ADP + 4-Phospho-L-aspartate (R00480, EC 2.7.2.4). Catalysed by aspartate kinase: lysC (syc0544_d).
2. 4-Phospho-L-aspartate => L-Aspartate 4-semialdehyde. L-Aspartate 4-semialdehyde + Orthophosphate + NADP+ <=> 4-Phospho-L-aspartate + NADPH + H+ (R02291, EC 1.2.1.11). Catalysed by aspartate-semialdehyde dehydrogenase: asd (syc2246_d).
3. L-Aspartate 4-semialdehyde <=> L-Homoserine. L-Homoserine + NAD+ <=> L-Aspartate 4-semialdehyde + NADH + H+ (R01773, EC 1.1.1.3). Catalysed by homoserine dehydrogenase: thrA (syc2003_c). Alternatively: L-Homoserine + NADP+ <=> L-Aspartate 4-semialdehyde + NADPH + H+ (R01775, EC 1.1.1.3). Catalysed by homoserine dehydrogenase: thrA.
4. L-Homoserine => O-Phospho-L-homoserine. ATP + L-Homoserine <=> ADP + O-Phospho-L-homoserine (R01771, EC 2.7.1.39). Catalysed by homoserine kinase: thrB (syc0116_d).
5. O-Phospho-L-homoserine => L-Threonine. O-Phospho-L-homoserine + H2O <=> L-Threonine + Orthophosphate (R01466, EC 4.2.3.1). Catalysed by threonine synthase: thrC (syc1498_c), thrC (syc2311_d).

Glycine cleavage system (module M00621, complete in this genome)
1. Glycine + Lipoylprotein <=> [Protein]-S8-aminomethyldihydrolipoyllysine + CO2 (R03425, EC 1.4.4.2). Catalysed by glycine cleavage system P protein (glycine dehydrogenase): gcvP (syc2046_c).
2. [Protein]-S8-aminomethyldihydrolipoyllysine + Tetrahydrofolate <=> Dihydrolipoylprotein + 5,10-Methylenetetrahydrofolate + Ammonia (R04125, EC 2.1.2.10). Catalysed by glycine cleavage system T protein (aminomethyltransferase): gcvT (syc1794_c).
3. Dihydrolipoylprotein => Lipoylprotein. Dihydrolipoylprotein + NAD+ <=> Lipoylprotein + NADH + H+ (R03815, EC 1.8.1.4). Catalysed by dihydrolipoyl dehydrogenase: phdD (syc0352_d).
4. From the substrate of step 2: Glycine + Tetrahydrofolate => Ammonia + 5,10-Methylenetetrahydrofolate. Glycine + Tetrahydrofolate + NAD+ <=> 5,10-Methylenetetrahydrofolate + Ammonia + CO2 + NADH + H+ (R01221, EC 1.4.1.27). Catalysed by glycine cleavage system P protein (glycine dehydrogenase): gcvP; dihydrolipoyl dehydrogenase: phdD; glycine cleavage system T protein (aminomethyltransferase): gcvT; glycine cleavage system H protein: gcvH (syc2047_c).

Further reactions
Glycine <=> L-Serine. 5,10-Methylenetetrahydrofolate + Glycine + H2O <=> Tetrahydrofolate + L-Serine (R00945, EC 2.1.2.1). Catalysed by glycine hydroxymethyltransferase: gylA (syc1231_d).
3-Phospho-D-glycerate <=> 3-Phosphonooxypyruvate. 3-Phospho-D-glycerate + NAD+ <=> 3-Phosphonooxypyruvate + NADH + H+ (R01513, EC 1.1.1.95). Catalysed by D-3-phosphoglycerate dehydrogenase / 2-oxoglutarate reductase: serA (syc2486_c).
Aminoacetone => Methylglyoxal. Aminoacetone + H2O + Oxygen <=> Methylglyoxal + Ammonia + Hydrogen peroxide (R02529, EC 1.4.3.4). Catalysed by monoamine oxidase: syc1144_c.
Glycine <=> Glyoxylate. Glycine + 2-Oxoglutarate <=> Glyoxylate + L-Glutamate (R00372, EC 2.6.1.44). Catalysed by alanine-glyoxylate transaminase / serine-glyoxylate transaminase / serine-pyruvate transaminase: spt (syc1934_c).
L-Serine <=> Hydroxypyruvate. L-Serine + Pyruvate <=> Hydroxypyruvate + L-Alanine (R00585, EC 2.6.1.51). Catalysed by alanine-glyoxylate transaminase / serine-glyoxylate transaminase / serine-pyruvate transaminase: spt.
L-Serine <=> Glycine. L-Serine + Glyoxylate <=> Hydroxypyruvate + Glycine (R00588, EC 2.6.1.45). Catalysed by alanine-glyoxylate transaminase / serine-glyoxylate transaminase / serine-pyruvate transaminase: spt.
L-Serine => L-Tryptophan. L-Serine + Indoleglycerol phosphate <=> L-Tryptophan + D-Glyceraldehyde 3-phosphate + H2O (R02722, EC 4.2.1.20). Catalysed by tryptophan synthase alpha chain: trpA (syc1106_d); tryptophan synthase beta chain: trpB (syc1948_c).
D-Glycerate => 3-Phospho-D-glycerate. ATP + D-Glycerate <=> ADP + 3-Phospho-D-glycerate (R01514, EC 2.7.1.31). Catalysed by D-glycerate 3-kinase: syc0548_c.
2-Phospho-D-glycerate <=> 3-Phospho-D-glycerate (R01518, EC 5.4.2.12). Catalysed by 2,3-bisphosphoglycerate-independent phosphoglycerate mutase: pgm (syc1049_d).

Modules complete in this genome
Threonine biosynthesis, aspartate => homoserine => threonine (M00018)
Glycine cleavage system (M00621)
